Nucleotide Metabolism in an organism or community that the file does not name
Subsystem of HalomonasProkkamodelV1 (EnuhBlaise/Halomonas-elongata-Genome-Scale-Model), a genome-scale metabolic model of an organism or community that the file does not name. It holds 5 reactions and 4 genes.
The model file names no subsystems; reactions are grouped by the subsystem or pathway that their identifiers have in BiGG, VMH, KEGG or MetaCyc, so a group may be only a fragment of its pathway.

1. Adenylate kinase (Inorganic triphosphate) (ADK2), EC 2.7.4.3
   AMP + Inorganic triphosphate <=> ADP + Diphosphate  (cytosol)
   Genes: JKPJFFLP_03053

2. CMP deaminase (CMPDAi), EC 3.5.4.12
   CMP + H+ + H2O => Ammonium + UMP  (cytosol)
   Genes: JKPJFFLP_03395

3. CTP synthase  NH3 (CTPS1), EC 6.3.4.2
   ATP + Ammonium + UTP => ADP + CTP + 2 H+ + Phosphate  (cytosol)
   Genes: JKPJFFLP_02671

4. Nicotinamide adenine dinucleotide phosphate cyclase (NADPC)
   NADP+ => NMN + 3',5'-cyclic adenosine monophosphate-2'-phosphate  (cytosol)
   Genes: JKPJFFLP_03665

5. 3',5'-cyclic adenylate-2'-phosphate 2'-phosphatase (CAMPP)
   H2O + 3',5'-cyclic adenosine monophosphate-2'-phosphate => CAMP + H+ + Phosphate  (cytosol)

Genes: JKPJFFLP_03053, JKPJFFLP_03395, JKPJFFLP_02671, JKPJFFLP_03665